One subsystem of Path2Models BMID000000142658, a genome-scale metabolic model of Rhodanobacter sp. 2APBS1: 5 reactions and 2 genes.
The model assigns no subsystems; reactions are grouped by the KEGG pathway of their KEGG reaction, so a group may be only a fragment of its pathway. Arrows are two-way because the pipeline did not curate directions.

- 1-acylglycerone 3-phosphate + fatty alcohol <-> Long-chain acid anion + O-alkylglycerone phosphate in the intracellular. 1-Acyl-glycerone-3-phosphate:long-chain-alcohol O-3-phospho-2-oxopropanyltransferase (EC 2.5.1.26), encoded by R2APBS1_2539.
- 1-alkyl-sn-glycero-3-phosphocholine + fatty acid anion <-> 2-acyl-1-alkyl-sn-glycero-3-phosphocholine + H2O in the intracellular. Plasmanylcholine 2-acylhydrolase (EC 3.1.1.4), encoded by R2APBS1_2671.
- 1-alkyl-sn-glycero-3-phosphocholine + acyl-CoA <-> CoA + 2-acyl-1-alkyl-sn-glycero-3-phosphocholine in the intracellular. Acyl-CoA:1-alkyl-sn-glycero-3-phosphocholine O-acyltransferase (EC 2.3.1.23, 2.3.1.63), encoded by R2APBS1_2671.
- 1-(alk-1-enyl)-sn-glycero-3-phosphoethanolamine + fatty acid anion <-> 1-(alk-1-enyl)-2-acyl-sn-glycero-3-phosphoethanolamine + H2O in the intracellular. Plasmenylethanolamine 2-acylhydrolase (EC 3.1.1.4), encoded by R2APBS1_2671.
- CoA + 1-(alk-1-enyl)-2-acyl-sn-glycero-3-phosphoethanolamine <-> acyl-CoA + 1-(alk-1-enyl)-sn-glycero-3-phosphoethanolamine in the intracellular. Acyl-CoA:1-alkenylglycerophosphoethanolamine O-acyltransferase (EC 2.3.1.121), encoded by R2APBS1_2671.

Genes: R2APBS1_2539, R2APBS1_2671

Subsystem: Ether lipid metabolism